HOT1A3_DRAM_genome_annotated_EC_2023_05_03_10_00_30_gapfill_model_SEED_model (wosnat/HOT1A3-model): Pentose phosphate pathway
Organism: an organism or community that the file does not name
4 reactions.
The model file names no subsystems; reactions are grouped by the subsystem or pathway that their identifiers have in BiGG, VMH, KEGG or MetaCyc, so a group may be only a fragment of its pathway.

1. sedoheptulose 7 phosphate D glyceraldehyde 3 phosphate glyceronetransferase, EC 2.2.1.2
   D-fructose-6-phosphate + D-Erythrose4-phosphate -> Glyceraldehyde3-phosphate + Sedoheptulose7-phosphate  (cytosol_0)
   Genes: unknown gene

2. D-Ribulose-5-phosphate 3-epimerase, EC 5.1.3.1
   D-Xylulose5-phosphate -> D-Ribulose5-phosphate  (cytosol_0)
   Genes: unknown gene

3. D ribose 5 phosphate aldose ketose isomerase, EC 5.3.1.6
   D-Ribulose5-phosphate -> ribose-5-phosphate  (cytosol_0)
   Genes: unknown gene

4. Sedoheptulose 7 phosphate D glyceraldehyde 3 phosphate glycolaldehyde transferase, EC 2.2.1.1
   D-Xylulose5-phosphate + ribose-5-phosphate -> Glyceraldehyde3-phosphate + Sedoheptulose7-phosphate  (cytosol_0)
   Genes: unknown gene